Chondroitin synthesis in Homo sapiens
Subsystem of Model Exported from COBRA Toolbox (Bhagyasri20/Bhagya-sri_projects), a genome-scale metabolic model of Homo sapiens. It holds 44 reactions and 41 genes.

- Uridine-5'-Diphosphate-D-Galactose + Xyl-L-Ser (Protein) => H+ + Uridine Diphosphate + Gal-Xyl-L-Ser (Protein) in the Golgi. UDP-D-Galactose:D-Xylose Galactosyltransferase, Golgi Apparatus (EC 2.4.1.133), encoded by B4GALT7. PMID 10438455, 1073568, 12512856.
- Uridine-5'-Diphosphate-D-Galactose + Gal-Xyl-L-Ser (Protein) => H+ + Uridine Diphosphate + (Gal)2-Xyl-L-Ser (Protein) in the Golgi. UDP-D-Galactose:Galactosylxylose Galactosyltransferase, Golgi Apparatus (EC 2.4.1.134), encoded by B3GALT6. PMID 11551958, 12512856.
- (Gal)2-Xyl-L-Ser (Protein) + Uridine-5'-Diphosphate-Glucuronate => H+ + Uridine Diphosphate + Chondroitin Sulfate/Heparan Sulfate Linkage Region (Glca-(Gal)2-Xyl-L-Ser (Protein)) in the Golgi. UDP-D-Glucuronate:Galactosylgalactosylxylose Glucuronosyltransferase, Golgi Apparatus (EC 2.4.1.135), encoded by B3GAT1 or B3GAT2 or B3GAT1 or B3GAT3. PMID 10783264, 12512856, 12522689, 9506957.
- Uridine-5'-Diphosphate-N-Acetyl-D-Galactosamine + Chondroitin Sulfate/Heparan Sulfate Linkage Region (Glca-(Gal)2-Xyl-L-Ser (Protein)) => H+ + Uridine Diphosphate + Chondroitin Sulfate Precursor (GalNac-Glca-(Gal)2-Xyl-L-Ser (Protein)) in the Golgi. UDPgal-Chondroitin Acetylgalactosaminyltransferase I, Golgi (EC 2.4.1.174), encoded by CSGALNACT1 or CSGALNACT2. PMID 11788602, 12163485, 12446672, 12512856.
- 2 3'-Phosphoadenylyl Sulfate + Chondroitin Sulfate Precursor (GalNac-Glca-(Gal)2-Xyl-L-Ser (Protein)) => 2 H+ + 2 Adenosine 3,5-Bismonophosphate + Chondroitin Sulfate A (GalNac4S-Glca), B (Idoa2S-GalNac4S), And E (GalNac4,6Dis-Glca), Precursor 1 in the Golgi. Chondroitin 4-Sulfotransferase, Golgi Apparatus (EC 2.8.2.5), encoded by CHST14 or CHST11 or CHST13 or CHST12. PMID 10722746, 10781601, 11056388, 1147079, 12080076, 12512856, 12847091.
- Chondroitin Sulfate A (GalNac4S-Glca), B (Idoa2S-GalNac4S), And E (GalNac4,6Dis-Glca), Precursor 1 + Uridine-5'-Diphosphate-Glucuronate => H+ + Uridine Diphosphate + Chondroitin Sulfate A (GalNac4S-Glca) And B (Idoa2S-GalNac4S), Precursor 2 in the Golgi. Chondroitin Glucuronyltransferase Ii, Golgi Apparatus (EC 2.4.1.226), encoded by CHPF2 or (CHPF and CHSY1) or CHSY3. PMID 11514575, 12145278, 12512856, 12716890, 12761225, 12907687. EC 2.4.1.226 NCD
- Uridine-5'-Diphosphate-N-Acetyl-Alpha-D-Glucosamine + Chondroitin Sulfate A (GalNac4S-Glca) And B (Idoa2S-GalNac4S), Precursor 2 => H+ + Uridine Diphosphate + Chondroitin Sulfate A (GalNac4S-Glca) And B (Idoa2S-GalNac4S), Precursor 3 in the Golgi. Uridine Diphosphoacetylgalactosamine-Chondroitin Acetylgalactosaminyltransferase Ii, Golgi (EC 2.4.1.175), encoded by (CHPF and CHSY1) or CHSY3 or CSGALNACT2 or CSGALNACT1. PMID 11514575, 11788602, 12163485, 12446672, 12512856, 12716890, 12761225, 12907687.
- Chondroitin Sulfate A (GalNac4S-Glca) And B (Idoa2S-GalNac4S), Precursor 3 => Chondroitin Sulfate B (Idoa2S-GalNac4S), Precursor 4 in the Golgi. Chondroitin-Glucuronate 5-Epimerase (EC 5.1.3.19), no gene assigned. PMID 12512856.
- 3'-Phosphoadenylyl Sulfate + Chondroitin Sulfate B (Idoa2S-GalNac4S), Precursor 4 => H+ + Adenosine 3,5-Bismonophosphate + Chondroitin Sulfate B (Idoa2S-GalNac4S), Precursor 5 in the Golgi. Chondroitin 4-Sulfotransferase, Golgi Apparatus (EC 2.8.2.5), encoded by CHST13 or CHST14 or CHST11 or CHST12. PMID 10722746, 10781601, 11056388, 1147079, 12080076, 12512856, 12847091.
- 3'-Phosphoadenylyl Sulfate + Chondroitin Sulfate B (Idoa2S-GalNac4S), Precursor 5 => H+ + Chondroitin Sulfate B / Dermatan Sulfate (Idoa2S-GalNac4S) Proteoglycan + Adenosine 3,5-Bismonophosphate in the Golgi. Uronyl 2-Sulfotransferase, Golgi, encoded by UST. PMID 10187838, 12512856. EC 2.8.2- NCD
- 3'-Phosphoadenylyl Sulfate + Chondroitin Sulfate A (GalNac4S-Glca) And B (Idoa2S-GalNac4S), Precursor 3 => H+ + Chondroitin Sulfate A (GalNac4S-Glca) Proteoglycan + Adenosine 3,5-Bismonophosphate in the Golgi. Chondroitin 4-Sulfotransferase, Golgi Apparatus (EC 2.8.2.5), encoded by CHST14 or CHST11 or CHST13 or CHST12. PMID 10722746, 10781601, 11056388, 1147079, 12080076, 12512856, 12847091.
- 2 3'-Phosphoadenylyl Sulfate + Chondroitin Sulfate A (GalNac4S-Glca), B (Idoa2S-GalNac4S), And E (GalNac4,6Dis-Glca), Precursor 1 => 2 H+ + 2 Adenosine 3,5-Bismonophosphate + Chondroitin Sulfate E (GalNac4,6Dis-Glca), Precursor 2 in the Golgi. Chondroitin 6-Sulfotransferase, Golgi Apparatus (EC 2.8.2.17), encoded by CHST7. PMID 10781596, 10913333, 10956661, 12512856, 9883891.
- Uridine-5'-Diphosphate-Glucuronate + Chondroitin Sulfate E (GalNac4,6Dis-Glca), Precursor 2 => H+ + Uridine Diphosphate + Chondroitin Sulfate E (GalNac4,6Dis-Glca), Precursor 3 in the Golgi. Chondroitin Glucuronyltransferase Ii, Golgi Apparatus (EC 2.4.1.226), encoded by CHPF2 or (CHPF and CHSY1) or CHSY3. PMID 11514575, 12145278, 12512856, 12716890, 12761225, 12907687. EC 2.4.1.226 NCD
- Uridine-5'-Diphosphate-N-Acetyl-Alpha-D-Glucosamine + Chondroitin Sulfate E (GalNac4,6Dis-Glca), Precursor 3 => H+ + Uridine Diphosphate + Chondroitin Sulfate E (GalNac4,6Dis-Glca), Precursor 4 in the Golgi. Uridine Diphosphoacetylgalactosamine-Chondroitin Acetylgalactosaminyltransferase Ii, Golgi (EC 2.4.1.175), encoded by (CHPF and CHSY1) or CHSY3 or CSGALNACT2 or CSGALNACT1. PMID 11514575, 11788602, 12163485, 12446672, 12512856, 12716890, 12761225, 12907687.
- 3'-Phosphoadenylyl Sulfate + Chondroitin Sulfate E (GalNac4,6Dis-Glca), Precursor 4 => H+ + Adenosine 3,5-Bismonophosphate + Chondroitin Sulfate E (GalNac4,6Dis-Glca), Precursor 5A in the Golgi. Chondroitin 4-Sulfotransferase, Golgi Apparatus (EC 2.8.2.5), encoded by CHST14 or CHST11 or CHST13 or CHST12. PMID 10722746, 10781601, 11056388, 1147079, 12080076, 12512856, 12847091.
- 3'-Phosphoadenylyl Sulfate + Chondroitin Sulfate E (GalNac4,6Dis-Glca), Precursor 5A => H+ + Chondroitin Sulfate E (GalNac4,6Dis-Glca) Proteoglycan + Adenosine 3,5-Bismonophosphate in the Golgi. Chondroitin 6-Sulfotransferase, Golgi Apparatus (EC 2.8.2.17), encoded by CHST7. PMID 10781596, 10913333, 10956661, 12512856, 9883891.
- 3'-Phosphoadenylyl Sulfate + Chondroitin Sulfate E (GalNac4,6Dis-Glca), Precursor 4 => H+ + Adenosine 3,5-Bismonophosphate + Chondroitin Sulfate E (GalNac4,6Dis-Glca), Precursor 5B in the Golgi. Chondroitin 6-Sulfotransferase, Golgi Apparatus (EC 2.8.2.17), encoded by CHST3 or CHST7. PMID 10781596, 10913333, 10956661, 12512856, 8991509, 9714738, 9883891.
- 3'-Phosphoadenylyl Sulfate + Chondroitin Sulfate E (GalNac4,6Dis-Glca), Precursor 5B => H+ + Chondroitin Sulfate E (GalNac4,6Dis-Glca) Proteoglycan + Adenosine 3,5-Bismonophosphate in the Golgi. Chondroitin 4-Sulfotransferase, Golgi Apparatus (EC 2.8.2.5), no gene assigned. PMID 10781601, 12512856.
- 2 3'-Phosphoadenylyl Sulfate + Chondroitin Sulfate Precursor (GalNac-Glca-(Gal)2-Xyl-L-Ser (Protein)) => 2 H+ + 2 Adenosine 3,5-Bismonophosphate + Chondroitin Sulfate C (GalNac6S-Glca) And D (GlcNac6S-Glca2S), Precursor 1 in the Golgi. Chondroitin 6-Sulfotransferase, Golgi Apparatus (EC 2.8.2.17), encoded by CHST3 or CHST7. PMID 10781596, 10913333, 10956661, 12512856, 8991509, 9714738, 9883891.
- Uridine-5'-Diphosphate-Glucuronate + Chondroitin Sulfate C (GalNac6S-Glca) And D (GlcNac6S-Glca2S), Precursor 1 => H+ + Uridine Diphosphate + Chondroitin Sulfate C (GalNac6S-Glca), Precursor 2 in the Golgi. Chondroitin Glucuronyltransferase Ii, Golgi Apparatus (EC 2.4.1.226), encoded by CHPF2 or (CHPF and CHSY1) or CHSY3. PMID 11514575, 12145278, 12512856, 12716890, 12761225, 12907687. EC 2.4.1.226 NCD
- Uridine-5'-Diphosphate-N-Acetyl-Alpha-D-Glucosamine + Chondroitin Sulfate C (GalNac6S-Glca), Precursor 2 => H+ + Uridine Diphosphate + Chondroitin Sulfate C (GalNac6S-Glca), Precursor 3 in the Golgi. Uridine Diphosphoacetylgalactosamine-Chondroitin Acetylgalactosaminyltransferase Ii, Golgi (EC 2.4.1.175), encoded by (CHPF and CHSY1) or CHSY3 or CSGALNACT2 or CSGALNACT1. PMID 11514575, 11788602, 12163485, 12446672, 12512856, 12716890, 12761225, 12907687.
- 3'-Phosphoadenylyl Sulfate + Chondroitin Sulfate C (GalNac6S-Glca), Precursor 3 => H+ + Chondroitin Sulfate C (GalNac6S-Glca) Proteoglycan + Adenosine 3,5-Bismonophosphate in the Golgi. Chondroitin 6-Sulfotransferase, Golgi Apparatus (EC 2.8.2.17), encoded by CHST3 or CHST7. PMID 10781596, 10913333, 10956661, 12512856, 8991509, 9714738, 9883891.
- 3'-Phosphoadenylyl Sulfate + Chondroitin Sulfate C (GalNac6S-Glca) And D (GlcNac6S-Glca2S), Precursor 1 => H+ + Adenosine 3,5-Bismonophosphate + Chondroitin Sulfate D (GlcNac6S-Glca2S) Precursor 2 in the Golgi. Chondroitin 2-Sulfotransferase, Golgi, encoded by UST. PMID 10187838, 12512856. EC 2.8.2- NCD
- Uridine-5'-Diphosphate-Glucuronate + Chondroitin Sulfate D (GlcNac6S-Glca2S) Precursor 2 => H+ + Uridine Diphosphate + Chondroitin Sulfate D (GlcNac6S-Glca2S), Precursor 3 in the Golgi. Chondroitin Glucuronyltransferase Ii, Golgi Apparatus (EC 2.4.1.226), encoded by CHPF2 or (CHPF and CHSY1) or CHSY3. PMID 11514575, 12145278, 12512856, 12716890, 12761225, 12907687. EC 2.4.1.226 NCD
- Uridine-5'-Diphosphate-N-Acetyl-Alpha-D-Glucosamine + Chondroitin Sulfate D (GlcNac6S-Glca2S), Precursor 3 => H+ + Uridine Diphosphate + Chondroitin Sulfate D (GlcNac6S-Glca2S), Precursor 4 in the Golgi. Uridine Diphosphoacetylgalactosamine-Chondroitin Acetylgalactosaminyltransferase Ii, Golgi (EC 2.4.1.175), encoded by (CHPF and CHSY1) or CHSY3 or CSGALNACT2 or CSGALNACT1. PMID 11514575, 11788602, 12163485, 12446672, 12512856, 12716890, 12761225, 12907687.
- 3'-Phosphoadenylyl Sulfate + Chondroitin Sulfate D (GlcNac6S-Glca2S), Precursor 4 => H+ + Adenosine 3,5-Bismonophosphate + Chondroitin Sulfate D (GlcNac6S-Glca2S), Precursor 5 in the Golgi. Chondroitin 6-Sulfotransferase, Golgi Apparatus (EC 2.8.2.17), encoded by CHST3 or CHST7. PMID 10781596, 10913333, 10956661, 12512856, 8991509, 9714738, 9883891.
- 3'-Phosphoadenylyl Sulfate + Chondroitin Sulfate D (GlcNac6S-Glca2S), Precursor 5 => H+ + Chondroitin Sulfate D (GlcNac6S-Glca2S) Proteoglycan + Adenosine 3,5-Bismonophosphate in the Golgi. Chondroitin 2-Sulfotransferase, Golgi (EC 2.3.1.21), encoded by UST. PMID 10187838, 12512856. EC 2.8.2- NCD
- Uridine-5'-Diphosphate-N-Acetyl-Alpha-D-Glucosamine + Chondroitin Sulfate/Heparan Sulfate Linkage Region (Glca-(Gal)2-Xyl-L-Ser (Protein)) => H+ + Uridine Diphosphate + Heparan Sulfate, Precursor 1 in the Golgi. Alpha-N-Acetylglucosaminyltransferase I, Golgi Apparatus (EC 2.4.1.223), encoded by EXTL3 or EXTL2. PMID 10318803, 11390981, 12512855, 9450183, 9473480, 9479495. EC 2.4.1.223 NCD
- Uridine-5'-Diphosphate-Glucuronate + Heparan Sulfate, Precursor 1 => H+ + Uridine Diphosphate + Heparan Sulfate, Precursor 2 in the Golgi. Heparan Glucuronyltransferase Ii (EC 2.4.1.225), encoded by (EXT1 and EXT2) or (EXT1 and EXT2). PMID 10639137, 10679296, 7550340, 8782816, 9620772, 9756849. EC 2.4.1.225 NCD
- Uridine-5'-Diphosphate-N-Acetyl-Alpha-D-Glucosamine + Heparan Sulfate, Precursor 2 => H+ + Uridine Diphosphate + GlcNac-Glca-GlcNac-Glca-Gal-Gal-Xyl-L-Ser (Protein) in the Golgi. Alpha-N-Acetylglucosaminyltransferase Ii (EC 2.4.1.224), encoded by (EXT1 and EXT2) or EXTL3 or (EXT1 and EXT2) or EXTL1. PMID 10639137, 10679296, 11390981, 12512855, 7550340, 8782816, 9037597, 9473480, 9479495, 9620772, 9756849. EC 2.4.1.224 NCD
- Uridine-5'-Diphosphate-Glucuronate + GlcNac-Glca-GlcNac-Glca-Gal-Gal-Xyl-L-Ser (Protein) => H+ + Uridine Diphosphate + Glca-GlcNac-Glca-GlcNac-Glca-Gal-Gal-Xyl-L-Ser (Protein) in the Golgi. Heparan Glucuronyltransferase Ii (EC 2.4.1.225), encoded by (EXT1 and EXT2) or (EXT1 and EXT2). PMID 10639137, 10679296, 7550340, 8782816, 9620772, 9756849. EC 2.4.1.225 NCD
- Uridine-5'-Diphosphate-N-Acetyl-Alpha-D-Glucosamine + Glca-GlcNac-Glca-GlcNac-Glca-Gal-Gal-Xyl-L-Ser (Protein) => H+ + Uridine Diphosphate + (GlcNac-Glca)2-GlcNac-Glca-Gal-Gal-Xyl-L-Ser (Protein) in the Golgi. Alpha-N-Acetylglucosaminyltransferase Ii (EC 2.4.1.224), encoded by (EXT1 and EXT2) or EXTL3 or (EXT1 and EXT2) or EXTL1. PMID 10639137, 10679296, 11390981, 12512855, 7550340, 8782816, 9037597, 9473480, 9479495, 9620772, 9756849. EC 2.4.1.224 NCD
- Uridine-5'-Diphosphate-Glucuronate + (GlcNac-Glca)2-GlcNac-Glca-Gal-Gal-Xyl-L-Ser (Protein) => H+ + Uridine Diphosphate + Glca-(GlcNac-Glca)2-GlcNac-Glca-Gal-Gal-Xyl-L-Ser (Protein) in the Golgi. Heparan Glucuronyltransferase Ii (EC 2.4.1.225), encoded by (EXT1 and EXT2) or (EXT1 and EXT2). PMID 10639137, 10679296, 7550340, 8782816, 9620772, 9756849. EC 2.4.1.225 NCD
- Uridine-5'-Diphosphate-N-Acetyl-Alpha-D-Glucosamine + Glca-(GlcNac-Glca)2-GlcNac-Glca-Gal-Gal-Xyl-L-Ser (Protein) => H+ + Uridine Diphosphate + (GlcNac-Glca)3-GlcNac-Glca-Gal-Gal-Xyl-L-Ser (Protein) in the Golgi. Alpha-N-Acetylglucosaminyltransferase Ii (EC 2.4.1.224), encoded by (EXT1 and EXT2) or EXTL3 or (EXT1 and EXT2) or EXTL1. PMID 10639137, 10679296, 11390981, 12512855, 7550340, 8782816, 9037597, 9473480, 9479495, 9620772, 9756849. EC 2.4.1.224 NCD
- Uridine-5'-Diphosphate-Glucuronate + (GlcNac-Glca)3-GlcNac-Glca-Gal-Gal-Xyl-L-Ser (Protein) => H+ + Uridine Diphosphate + Glca-(GlcNac-Glca)3-GlcNac-Glca-Gal-Gal-Xyl-L-Ser (Protein) in the Golgi. Heparan Glucuronyltransferase Ii (EC 2.4.1.225), encoded by (EXT1 and EXT2) or (EXT1 and EXT2). PMID 10639137, 10679296, 7550340, 8782816, 9620772, 9756849. EC 2.4.1.225 NCD
- Uridine-5'-Diphosphate-N-Acetyl-Alpha-D-Glucosamine + Glca-(GlcNac-Glca)3-GlcNac-Glca-Gal-Gal-Xyl-L-Ser (Protein) => H+ + Uridine Diphosphate + (GlcNac-Glca)4-GlcNac-Glca-Gal-Gal-Xyl-L-Ser (Protein) in the Golgi. Alpha-N-Acetylglucosaminyltransferase Ii (EC 2.4.1.224), encoded by (EXT1 and EXT2) or EXTL3 or (EXT1 and EXT2) or EXTL1. PMID 10639137, 10679296, 11390981, 12512855, 7550340, 8782816, 9037597, 9473480, 9479495, 9620772, 9756849. EC 2.4.1.224 NCD
- 4 H2O + 4 3'-Phosphoadenylyl Sulfate + (GlcNac-Glca)4-GlcNac-Glca-Gal-Gal-Xyl-L-Ser (Protein) => 4 H+ + 4 Acetate + 4 Adenosine 3,5-Bismonophosphate + (Glcn2S-Glca)4-GlcNac-Glca-Gal-Gal-Xyl-L-Ser (Protein) in the Golgi. GlcNac N-Deacetylase / N-Sulfotransferase (EC 2.4.1.226), encoded by NDST4 or NDST1 or NDST3 or NDST2. PMID 11087757, 12634318, 7601448, 9230113, 9601056, 9915799.
- (Glcn2S-Glca)4-GlcNac-Glca-Gal-Gal-Xyl-L-Ser (Protein) => (Glcn2S-Idoa-Glcn2S-Glca)2-GlcNac-Glca-Gal-Gal-Xyl-L-Ser (Protein) in the Golgi. Heparosan-N-Sulfate-Glucuronate 5-Epimerase (EC 5.1.3.17), encoded by GLCE. PMID 11274177, 11279150, 12512855, 14718527.
- 2 3'-Phosphoadenylyl Sulfate + (Glcn2S-Idoa-Glcn2S-Glca)2-GlcNac-Glca-Gal-Gal-Xyl-L-Ser (Protein) => 2 H+ + 2 Adenosine 3,5-Bismonophosphate + Glcn2S-Idoa-Glcn2S-Glca2S-Glcn2S-Idoa2S-Glcn2S-Glca-GlcNac-Glca-Gal-Gal-Xyl-L-Ser (Protein) in the Golgi. Uronyl 2-Sulfotransferase, Golgi, encoded by HS2ST1. PMID 10187838, 10677367, 12512855, 9455484. EC 2.8.2- NCD
- 3 3'-Phosphoadenylyl Sulfate + Glcn2S-Idoa-Glcn2S-Glca2S-Glcn2S-Idoa2S-Glcn2S-Glca-GlcNac-Glca-Gal-Gal-Xyl-L-Ser (Protein) => 3 H+ + 3 Adenosine 3,5-Bismonophosphate + Glcn2S-Idoa-Glcn2,6Dis-Glca2S-Glcn2,6Dis-Idoa2S-Glcn2,6Dis-Glca-GlcNac-Glca-Gal-Gal-Xyl-L-Ser (Protein) in the Golgi. Heparan Sulfate 6-Sulfotransferase, Golgi Apparatus, encoded by HS6ST3 or HS6ST1 or HS6ST2 or HS6ST2. PMID 12492399, 12512855, 14702039, 9535912. EC 2.8.2.- NCD
- 3'-Phosphoadenylyl Sulfate + Glcn2S-Idoa-Glcn2,6Dis-Glca2S-Glcn2,6Dis-Idoa2S-Glcn2,6Dis-Glca-GlcNac-Glca-Gal-Gal-Xyl-L-Ser (Protein) => H+ + Adenosine 3,5-Bismonophosphate + Heparan Sulfate, Precursor 14 in the Golgi. Heparin-Glucosamine 3-O-Sulfotransferase (EC 2.8.2.23), encoded by HS3ST1 or HS3ST4 or HS3ST5. PMID 12138164, 12512855, 12740361, 9346953, 9988767.
- 3'-Phosphoadenylyl Sulfate + Heparan Sulfate, Precursor 14 => H+ + Adenosine 3,5-Bismonophosphate + Heparan Sulfate, Precursor 15 in the Golgi. Heparin-Glucosamine 3-O-Sulfotransferase (EC 2.8.2.23), encoded by HS3ST2 or HS3ST4 or HS3ST5. PMID 12138164, 12512855, 12740361, 9988767, 9988768.
- 3'-Phosphoadenylyl Sulfate + Heparan Sulfate, Precursor 15 => H+ + Adenosine 3,5-Bismonophosphate + Heparan Sulfate Proteoglycan in the Golgi. Heparin-Glucosamine 3-O-Sulfotransferase (EC 2.8.2.23), encoded by HS3ST4 or HS3ST3A1 or HS3ST3B1 or HS3ST6. PMID 10608887, 12512855, 15303968, 9346953, 9988768.
- Uridine-5'-Diphosphate-Alpha-D-Xylose + Protein-Linked Serine Residue (Glycosaminoglycan Attachment Site) => H+ + Uridine Diphosphate + Xyl-L-Ser (Protein) in the endoplasmic_reticulum. UDP-Xylose:Protein Xylosyltransferase, Endoplasmic Reticulum (EC 2.4.2.26), encoded by XYLT1 or XYLT2. PMID 11087729, 11099377, 12512856, 8496172.